CoA synthesis in Bacteroides vulgatus ERR2221272
Subsystem of AGORA2 Bacteroides vulgatus ERR2221272, a genome-scale metabolic model of Bacteroides vulgatus ERR2221272, version 2.01. It holds 10 reactions and 9 genes.

1. acyl-carrier protein synthase, EC 2.7.8.7
   apoprotein + CoA -> acyl carrier protein + H+ + adenosine 3,5-bismonophosphate(4-)  (cytosol)
   MetaNetX MNXR81542

2. 3-methyl-2-oxobutanoate hydroxymethyltransferase, EC 2.1.2.11
   3-methyl-2-oxobutanoate + H2O + 5,10-Methylenetetrahydrofolate -> 2-Dehydropantoate + 5,6,7,8-Tetrahydrofolate  (cytosol)
   Genes: ERR2221272.contigs.RAST.CDS.3596
   MetaNetX MNXR3626

3. 2 dehydropantoate 2 reductase, EC 1.1.1.169
   2-Dehydropantoate + H+ + NADPH <-> NADP+ + (R)-Pantoate  (cytosol)
   Genes: ERR2221272.contigs.RAST.CDS.2090 or ERR2221272.contigs.RAST.CDS.1362
   MetaNetX MNXR1788

4. pantothenate synthase, EC 6.3.2.1
   beta-alanine + ATP + (R)-Pantoate -> AMP + H+ + (R)-Pantothenate + Diphosphate  (cytosol)
   Genes: ERR2221272.contigs.RAST.CDS.959
   MetaNetX MNXR4088

5. Pantothenate Kinase, EC 2.7.1.33
   ATP + (R)-Pantothenate -> D-4-Phosphopantothenate + ADP + H+  (cytosol)
   Genes: ERR2221272.contigs.RAST.CDS.2098 or ERR2221272.contigs.RAST.CDS.1587
   Rhea 16376; KEGG R03018; MetaNetX MNXR103050

6. Phosphopantothenate-Cysteine Ligase, EC 6.3.2.-, 6.3.2.5
   D-4-Phosphopantothenate + ATP + L-cysteine -> N-((R)-4-Phosphopantothenoyl)-L-cysteine + AMP + H+ + Diphosphate  (cytosol)
   Genes: ERR2221272.contigs.RAST.CDS.965
   Rhea 25159; KEGG R04230; MetaNetX MNXR103120

7. Phosphopantothenoylcysteine Decarboxylase, EC 4.1.1.36
   N-((R)-4-Phosphopantothenoyl)-L-cysteine + H+ -> CO2 + Pantetheine 4-phosphate  (cytosol)
   Genes: ERR2221272.contigs.RAST.CDS.965 and ERR2221272.contigs.RAST.CDS.965
   Rhea 16796; KEGG R03269; MetaNetX MNXR103098

8. Phosphopantetheine Adenylyltransferase (Ec 2.7.7.3)
   ATP + H+ + Pantetheine 4-phosphate -> Dephospho-CoA + Diphosphate  (cytosol)
   Genes: ERR2221272.contigs.RAST.CDS.1392
   MetaNetX MNXR4514

9. Dephospho Coenzyme A Kinase, EC 2.7.1.24
   ATP + Dephospho-CoA -> ADP + CoA + H+  (cytosol)
   Genes: ERR2221272.contigs.RAST.CDS.1569
   Rhea 18248; KEGG R00130; MetaNetX MNXR97762

10. (R)-4-Phosphopantothenate:L-Cysteine Ligase Ec:6.3.2.5
   D-4-Phosphopantothenate + CTP + L-cysteine -> N-((R)-4-Phosphopantothenoyl)-L-cysteine + CMP + H+ + Diphosphate  (cytosol)
   Genes: ERR2221272.contigs.RAST.CDS.965
   MetaNetX MNXR4400

Genes: ERR2221272.contigs.RAST.CDS.1569, ERR2221272.contigs.RAST.CDS.2090, ERR2221272.contigs.RAST.CDS.1362, ERR2221272.contigs.RAST.CDS.3596, ERR2221272.contigs.RAST.CDS.959, ERR2221272.contigs.RAST.CDS.2098, ERR2221272.contigs.RAST.CDS.1587, ERR2221272.contigs.RAST.CDS.965, ERR2221272.contigs.RAST.CDS.1392